NAD metabolism in Escherichia coli MP021017 9
Subsystem of AGORA2 Escherichia coli MP021017 9, a genome-scale metabolic model of Escherichia coli MP021017 9, version 2.01. It holds 20 reactions and 27 genes.

1. L-aspartate oxidase (ASPO1), EC 1.4.3.16
   L-aspartate + H2O + O2 -> Hydrogen peroxide + Ammonium + Oxaloacetate  (cytosol)
   Genes: WP_001094499.1 or ECMP0210179_RS14570

2. L-aspartate oxidase (ASPO5), EC 1.4.3.16
   L-aspartate + Fumarate -> H+ + Iminoaspartate + Succinate  (cytosol)

3. quinolinate synthase (QULNS), EC 4.1.99.-
   Dihydroxyacetone phosphate + Iminoaspartate -> 2 H2O + phosphate + quinolinate(2-)  (cytosol)
   Genes: 1116063.3.779.peg

4. Nicotinate-Nucleotide Diphosphorylase (Carboxylating) (NNDPR), EC 2.4.2.19
   2 H+ + 5-Phospho-alpha-D-ribose 1-diphosphate + quinolinate(2-) -> CO2 + Nicotinate D-ribonucleotide + Diphosphate  (cytosol)
   Genes: 1116063.3.210.peg

5. Nicotinate-Nucleotide Adenylyltransferase (NNATr), EC 2.7.7.1, 2.7.7.18
   ATP + H+ + Nicotinate D-ribonucleotide -> Deamino-NAD+ + Diphosphate  (cytosol)
   Genes: 1116063.3.682_4.peg

6. NAD synthase (nh3) (NADS1), EC 6.3.1.5, 6.3.5.1
   ATP + Deamino-NAD+ + Ammonium -> AMP + H+ + NAD+ + Diphosphate  (cytosol)
   Genes: 1116063.3.1923.peg

7. NAD Synthase (Glutamine-Hydrolysing) (NADS2), EC 6.3.5.1
   ATP + Deamino-NAD+ + L-glutamine + H2O -> AMP + L-glutamate + H+ + NAD+ + Diphosphate  (cytosol)
   Genes: WP_001410836.1

8. Nicotinate-nucleotide dimethylbenzimidazole phosphoribosyltransferase (NNDMBRT), EC 2.4.2.21
   5,6-Dimethylbenzimidazole + Nicotinate D-ribonucleotide -> N1-(5-Phospho-alpha-D-ribosyl)-5,6-dimethylbenzimidazole + H+ + Nicotinate  (cytosol)
   Genes: WP_001166160.1 or ECMP0210179_RS11195

9. NAPRTase (NAPRT), EC 2.4.2.11
   H+ + Nicotinate + 5-Phospho-alpha-D-ribose 1-diphosphate -> Nicotinate D-ribonucleotide + Diphosphate  (cytosol)
   Genes: WP_001488643.1 or ECMP0210179_RS04795

10. Nicotinate D-Ribonucleotide Phosphohydrolase (NT5C), EC 3.1.3.-, 3.1.3.5
   H2O + Nicotinate D-ribonucleotide -> Nicotinate D-ribonucleoside + phosphate  (cytosol)
   Genes: ECMP0210179_RS02660

11. nucleotide phosphatase (NP1_r), EC 2.4.2.1
   H+ + Nicotinate + alpha-D-Ribose 1-phosphate <-> Nicotinate D-ribonucleoside + phosphate  (cytosol)
   Genes: ECMP0210179_RS00405 or (WP_000224877.1 or WP_001410720.1)

12. L-aspartate oxidase (ASPO6), EC 1.4.3.16
   L-aspartate + O2 -> Hydrogen peroxide + H+ + Iminoaspartate  (cytosol)
   Genes: 1116063.3.2898.peg

13. NAD Kinase (NADK), EC 2.7.1.23
   ATP + NAD+ -> ADP + H+ + NADP+  (cytosol)
   Genes: ECMP0210179_RS14770

14. NAD kinase (dTTP) (NADK2), EC 2.7.1.23
   dTTP + NAD+ -> dTDP + H+ + NADP+  (cytosol)
   Genes: ECMP0210179_RS14770

15. NADP phosphatase (NADPPPS), EC 3.1.3.-, 3.1.3.1, 3.1.3.2
   H2O + NADP+ -> NAD+ + phosphate  (cytosol)
   Genes: WP_001301338.1

16. nicotinamide-nucleotide adenylyltransferase (NMNAT), EC 2.7.7.1, 2.7.7.18
   ATP + H+ + NMN -> NAD+ + Diphosphate  (cytosol)
   Genes: ECMP0210179_RS00435 or ECMP0210179_RS03340

17. NMN phosphatase (NMNPH), EC 3.1.3.2
   ADP + H+ + NMN -> ATP + N-Ribosylnicotinamide  (cytosol)
   Genes: ECMP0210179_RS00435 or ECMP0210179_RS00625

18. Purine-Nucleoside Phosphorylase (PNP), EC 2.4.2.-, 2.4.2.1
   phosphate + N-Ribosylnicotinamide <-> H+ + Nicotinamide + alpha-D-Ribose 1-phosphate  (cytosol)
   Genes: ECMP0210179_RS00405 or (WP_000224877.1 or WP_001410720.1)

19. nicotinamidase (NNAM), EC 3.5.1.19
   H2O + Nicotinamide -> Nicotinate + Ammonium  (cytosol)
   Genes: ECMP0210179_RS09815

20. NAD(P) transhydrogenase (B-specific) (THD1), EC 1.6.1.1
   NAD+ + NADPH <-> NADH + NADP+  (cytosol)
   Genes: (ECMP0210179_RS22295 or WP_001120810.1) or ECMP0210179_RS08690 or (WP_000014036.1 or ECMP0210179_RS08685)

Genes: WP_001094499.1, ECMP0210179_RS14570, 1116063.3.2898.peg, ECMP0210179_RS14770, WP_001301338.1, 1116063.3.1923.peg, WP_001410836.1, WP_001488643.1, ECMP0210179_RS04795, ECMP0210179_RS00435, ECMP0210179_RS03340, ECMP0210179_RS00625, ECMP0210179_RS09815, 1116063.3.682_4.peg, WP_001166160.1, ECMP0210179_RS11195, 1116063.3.210.peg, ECMP0210179_RS00405, WP_000224877.1, WP_001410720.1, ECMP0210179_RS02660, 1116063.3.779.peg, ECMP0210179_RS22295, WP_001120810.1, ECMP0210179_RS08690, WP_000014036.1, ECMP0210179_RS08685